One subsystem of Path2Models BMID000000141838, a genome-scale metabolic model of Geodermatophilus obscurus (strain ATCC 25078 / DSM 43160 / JCM 3152 / G-20): 12 reactions and 25 genes.
The model assigns no subsystems; reactions are grouped by the KEGG pathway of their KEGG reaction, so a group may be only a fragment of its pathway. Arrows are two-way because the pipeline did not curate directions.

reaction | equation | compartment | EC | gene rule | PMID
1-(5-phospho-D-ribosyl)-ATP:diphosphate phospho-alpha-D-ribosyl-transferase | ATP + 5-phosphoribosyl diphosphate ⇌ diphosphate(3-) + 1-(5-phospho-D-ribosyl)-ATP | intracellular | 2.4.2.17 | Gobs_3108 or MetaCyc_GI00_3141_MONOMER | -
Phosphoribosyl-ATP pyrophosphohydrolase | H(+) + diphosphate(3-) + 1-(5-phosphoribosyl)-5'-AMP ⇌ 1-(5-phospho-D-ribosyl)-ATP + H2O | intracellular | 3.6.1.31 | Gobs_3109 or MetaCyc_GI00_3142_MONOMER | -
5-Amino-2-oxopentanoate:2-oxoglutarate aminotransferase | 3-(imidazol-4-yl)-2-oxopropyl phosphate(2-) + L-glutamate ⇌ L-histidinol phosphate(1-) + 2-oxoglutarate | intracellular | 2.6.1.9 | Gobs_0538 or Gobs_3241 or Gobs_4408 or MetaCyc_GI00_3279_MONOMER or MetaCyc_GI00_4460_MONOMER | -
L-Histidinol-phosphate phosphohydrolase | L-histidinol(1+) + phosphate ⇌ L-histidinol phosphate(1-) + H2O | intracellular | 3.1.3.15 | Gobs_0183 or Gobs_4200 or MetaCyc_GI00_186_MONOMER or MetaCyc_GI00_4250_MONOMER | -
D-erythro-1-(Imidazol-4-yl)glycerol 3-phosphate hydro-lyase | 3-(imidazol-4-yl)-2-oxopropyl phosphate(2-) + H2O ⇌ D-erythro-1-(imidazol-4-yl)glycerol 3-phosphate(2-) | intracellular | 4.2.1.19 | Gobs_3240 or MetaCyc_GI00_3278_MONOMER | -
R04558 | H(+) + D-erythro-1-(imidazol-4-yl)glycerol 3-phosphate(2-) + 5-amino-1-(5-phospho-D-ribosyl)imidazole-4-carboxamide(2-) + L-glutamate ⇌ 5-[(5-phospho-1-deoxy-D-ribulos-1-ylimino)methylamino]-1-(5-phospho-D-ribosyl)imidazole-4-carboxamide + L-glutamine zwitterion | intracellular | 2.4.2.-, 4.1.3.- | Gobs_3230 or Gobs_3237 or MetaCyc_GI00_3268_MONOMER | -
N-(5'-Phospho-D-ribosylformimino)-5-amino-1- (5''-phospho-D-ribosyl)-4-imidazolecarboxamide ketol-isomerase | 1-(5-phospho-D-ribosyl)-5-[(5-phospho-D-ribosylamino)methylideneamino]imidazole-4-carboxamide(4-) ⇌ 5-[(5-phospho-1-deoxy-D-ribulos-1-ylimino)methylamino]-1-(5-phospho-D-ribosyl)imidazole-4-carboxamide | intracellular | 5.3.1.16 | Gobs_3232 or MetaCyc_GI00_3268_MONOMER | -
1-(5-phospho-D-ribosyl)-AMP 1,6-hydrolase | 1-(5-phospho-D-ribosyl)-5-[(5-phospho-D-ribosylamino)methylideneamino]imidazole-4-carboxamide(4-) ⇌ 1-(5-phosphoribosyl)-5'-AMP + H2O | intracellular | 3.5.4.19 | Gobs_3221 or MetaCyc_GI00_3259_MONOMER | -
S-adenosyl-L-methionine:L-histidine N-methyltransferase | H(+) + S-adenosyl-L-homocysteine + N(pros)-methyl-L-histidine ⇌ L-histidine zwitterion + S-adenosyl-L-methionine | intracellular | 2.1.1.- | Gobs_1879 | -
L-histidine carboxy-lyase (histamine-forming) | H(+) + L-histidine zwitterion ⇌ CO(2) + histaminium | intracellular | 4.1.1.22, 4.1.1.28 | Gobs_3209 | -
L-histidinal:NAD+ oxidoreductase | H2O + L-histidinal + NAD(+) ⇌ 2 H(+) + NADH(2-) + L-histidine zwitterion | intracellular | 1.1.1.23 | Gobs_3242 or MetaCyc_GI00_3280_MONOMER | -
L-Histidinol:NAD+ oxidoreductase | H(+) + NADH(2-) + L-histidinal ⇌ L-histidinol(1+) + NAD(+) | intracellular | 1.1.1.23 | Gobs_3242 or MetaCyc_GI00_3280_MONOMER | -

Subsystem: Histidine metabolism